One subsystem of AGORA2 Cutibacterium acnes HL078PA1, a genome-scale metabolic model of Cutibacterium acnes HL078PA1, version 2.01: 21 reactions and 26 genes.

reaction | equation | compartment | EC | gene rule | PMID
aldehyde dehydrogenase (aminoacetaldehyde, nad[c]) | Aminoacetaldehyde + H2O + NAD+ ⇌ Glycine + 2 H+ + NADH | cytosol | 1.2.1.3 | WP_002543962.1 | -
(R)-Acetoin racemase | (R)-Acetoin ⇌ (S)-Acetoin | cytosol | - | HMPREF9569_RS04235 or WP_002543824.1 | -
2-Oxogluterate synthase | CO2 + NADH + Succinyl-CoA → 2-Oxoglutarate + CoA + NAD+ | cytosol | 1.2.4.2, 1.8.1.4, 2.3.1.61 | HMPREF9569_RS04535 or HMPREF9569_RS04535 | -
alcohol dehydrogenase (glycerol) | D-Glyceraldehyde + H+ + NADH ⇌ Glycerol + NAD+ | cytosol | 1.1.1.1 | HMPREF9569_RS10315 or WP_002543882.1 or HMPREF9569_RS11165 or HMPREF9569_RS03625 or WP_002520084.1 or HMPREF9569_RS07870 | -
Dihydroxyacetone phosphotransferase | glycerone + Phosphoenolpyruvate → Dihydroxyacetone phosphate + Pyruvate | cytosol | 2.7.1.121 | HMPREF9569_RS05315 or HMPREF9569_RS05315 or HMPREF9569_RS05310 or HMPREF9569_RS05305 | -
D-Lactate Dehydrogenase | D-lactate + NAD+ ⇌ H+ + NADH + Pyruvate | cytosol | 1.1.1.28 | HMPREF9569_RS10305 or HMPREF9569_RS10305 | -
pyruvate formate lyase | CoA + Pyruvate → Acetyl-CoA + Formate | cytosol | 2.3.1.54 | - | -
acetaldehyde dehydrogenase (acetylating) | Acetaldehyde + CoA + NAD+ ⇌ Acetyl-CoA + H+ + NADH | cytosol | 1.2.1.10 | - | -
Acetyl-CoA:carbon-dioxide ligase (ADP-forming) | Acetyl-CoA + Carboxybiotin-carboxyl-carrier protein → Holocarboxylase (biotin covalent bound to Lys residue of apoC) + Malonyl-CoA | cytosol | 6.4.1.2 | HMPREF9569_RS01105 and HMPREF9569_RS01105 | -
Pyruvate-flavodoxin oxidoreductase (EC 1.2.7.-) | Acetyl-CoA + CO2 + Reduced ferredoxin ⇌ CoA + Oxidized ferredoxin + H+ + Pyruvate | cytosol | 1.2.7.1 | HMPREF9569_RS08540 | -
pyruvate oxidase | H2O + Pyruvate + Ubiquinone-8 → Acetate + CO2 + Ubiquinol-8 | cytosol | 1.2.2.2 | HMPREF9569_RS06060 | -
acetate kinase | Acetate + ATP ⇌ Acetyl phosphate + ADP | cytosol | 2.7.2.1 | - | -
phosphotransacetylase | Acetyl-CoA + phosphate ⇌ Acetyl phosphate + CoA | cytosol | 2.3.1.8 | - | -
Pyrophosphate:acetate phosphotransferase | Acetate + Diphosphate → Acetyl phosphate + phosphate | cytosol | - | HMPREF9569_RS01340 or WP_002515151.1 | -
pyruvate oxidase | H+ + O2 + phosphate + Pyruvate → Acetyl phosphate + CO2 + Hydrogen peroxide | cytosol | 1.2.3.3 | WP_032505275.1 | -
D-Lactate dehydrogenase irreversible | 2 Ferricytochrome c + D-lactate → 2 Ferrocytochrome C + 2 H+ + Pyruvate | cytosol | 1.1.2.4, 1.1.2.5 | HMPREF9569_RS10305 | -
S lactate acetaldehyde lyase formate forming | L-lactate → Acetaldehyde + Formate | cytosol | - | HMPREF9569_RS04315 or HMPREF9569_RS11115 | -
D-lactate dehydrogenase | D-lactate + Ubiquinone-8 → Pyruvate + Ubiquinol-8 | cytosol | 1.1.2.4 | HMPREF9569_RS10305 | -
L-Lactate dehydrogenase, irreversible | 2 Ferricytochrome c + L-lactate → 2 Ferrocytochrome C + 2 H+ + Pyruvate | cytosol | - | HMPREF9569_RS07810 or HMPREF9569_RS05335 or WP_002515491.1 or HMPREF9569_RS02705 | -
L-Lactate dehydrogenase (ubiquinone) | L-lactate + Ubiquinone-8 → Pyruvate + Ubiquinol-8 | cytosol | 1.1.2.3 | WP_002515491.1 or HMPREF9569_RS07810 or HMPREF9569_RS05335 or HMPREF9569_RS02705 | -
L-Lactate dehydrogenase (menaquinone) | L-lactate + Menaquinone 8 → Menaquinol 8 + Pyruvate | cytosol | 1.1.2.3 | HMPREF9569_RS02705 or HMPREF9569_RS05335 or HMPREF9569_RS07810 or WP_002515491.1 | -

Genes: WP_002543962.1, HMPREF9569_RS01105, HMPREF9569_RS04235, WP_002543824.1, HMPREF9569_RS04535, HMPREF9569_RS10315, WP_002543882.1, HMPREF9569_RS11165, HMPREF9569_RS03625, WP_002520084.1, HMPREF9569_RS07870, HMPREF9569_RS05315, HMPREF9569_RS05310, HMPREF9569_RS05305, HMPREF9569_RS10305, HMPREF9569_RS04315, HMPREF9569_RS11115, HMPREF9569_RS07810, HMPREF9569_RS05335, WP_002515491.1, HMPREF9569_RS02705, HMPREF9569_RS08540, HMPREF9569_RS06060, HMPREF9569_RS01340, WP_002515151.1, WP_032505275.1

Subsystem: Pyruvate metabolism